Pathway: Microbial metabolism in diverse environments - Chryseobacterium glaciei (part 2 of 2)
KEGG pathway chh01120
Organism: Chryseobacterium glaciei (Prokaryotes > Bacteria > Bacteroidota > Chryseobacterium)
Derived from the reference map by orthology, which does not show that the pathway is active here.

Further reactions
  4-Phospho-L-aspartate <=> L-Aspartate 4-semialdehyde. L-Aspartate 4-semialdehyde + Orthophosphate + NADP+ <=> 4-Phospho-L-aspartate + NADPH + H+ (R02291, EC 1.2.1.11). Catalysed by aspartate-semialdehyde dehydrogenase: A0O34_07980.
  D-Fructose 6-phosphate <=> D-Fructose 1,6-bisphosphate. ATP + D-Fructose 6-phosphate <=> ADP + D-Fructose 1,6-bisphosphate (R00756, EC 2.7.1.11). Catalysed by 6-phosphofructokinase 1: A0O34_12660.
  Oxaloacetate <=> Phosphoenolpyruvate. ATP + Oxaloacetate <=> ADP + Phosphoenolpyruvate + CO2 (R00341, EC 4.1.1.49). Catalysed by phosphoenolpyruvate carboxykinase (ATP): A0O34_07595.
  (S)-Malate <=> Pyruvate + CO2. (S)-Malate + NADP+ <=> Pyruvate + CO2 + NADPH + H+ (R00216, EC 1.1.1.40). Catalysed by malate dehydrogenase (oxaloacetate-decarboxylating)(NADP+): A0O34_05855.
  Sulfate <=> Adenylyl sulfate. ATP + Sulfate <=> Diphosphate + Adenylyl sulfate (R00529, EC 2.7.7.4). Catalysed by sulfate adenylyltransferase subunit 1: A0O34_01885; sulfate adenylyltransferase subunit 2: A0O34_01890.
  3'-Phosphoadenylyl sulfate <=> Sulfite. Thioredoxin + 3'-Phosphoadenylyl sulfate <=> Thioredoxin disulfide + Sulfite + Adenosine 3',5'-bisphosphate (R02021, EC 1.8.4.8). Catalysed by phosphoadenosine phosphosulfate reductase: A0O34_01895.
  Thiosulfate <=> Tetrathionate. 2 Thiosulfate + Decylubiquinone <=> Tetrathionate + Decylubiquinol (R07177, EC 1.8.5.2). Catalysed by thiosulfate dehydrogenase (quinone): A0O34_15715.
  Acetaldehyde <=> Acetate. Acetaldehyde + NAD+ + H2O <=> Acetate + NADH + H+ (R00710, EC 1.2.1.3). Catalysed by aldehyde dehydrogenase (NAD+): A0O34_15685, A0O34_18505.
  Acetaldehyde <=> Acetate. Acetaldehyde + NADP+ + H2O <=> Acetate + NADPH + H+ (R00711, EC 1.2.1.-). Catalysed by aldehyde dehydrogenase: A0O34_14860.
  Glycolate <=> Glyoxylate. Glycolate + NAD+ <=> Glyoxylate + NADH + H+ (R00717, EC 1.1.1.26). Catalysed by glyoxylate reductase: A0O34_17095.
  Succinate + 2-Hydroxy-2,4-pentadienoate <=> 2-Hydroxy-6-oxonona-2,4-diene-1,9-dioate. 2-Hydroxy-2,4-pentadienoate + Succinate <=> 2-Hydroxy-6-oxonona-2,4-diene-1,9-dioate + H2O (R02603, EC 3.7.1.14). Catalysed by 2-hydroxy-6-oxonona-2,4-dienedioate hydrolase: A0O34_09780.
  Fumarate + Acetoacetate <=> 4-Fumarylacetoacetate. Acetoacetate + Fumarate <=> 4-Fumarylacetoacetate + H2O (R01364, EC 3.7.1.2). Catalysed by fumarylacetoacetase: A0O34_03825.
  (S)-Malate <=> Glyoxylate. (S)-Malate + CoA <=> Acetyl-CoA + H2O + Glyoxylate (R00472, EC 2.3.3.9). Catalysed by malate synthase: A0O34_13305.
  Pyruvate <=> Phosphoenolpyruvate. ATP + Pyruvate <=> ADP + Phosphoenolpyruvate (R00200, EC 2.7.1.40). Catalysed by pyruvate kinase: A0O34_11850.
  Pyruvate <=> Acetyl-CoA. Pyruvate + CoA + NAD+ <=> Acetyl-CoA + CO2 + NADH + H+ (R00209, EC 1.2.1.104). Catalysed by pyruvate dehydrogenase E1 component subunit alpha: A0O34_20150; pyruvate dehydrogenase E1 component subunit beta: A0O34_13525; dihydrolipoyl dehydrogenase: A0O34_00680, A0O34_16430, A0O34_18200; pyruvate dehydrogenase E2 component (dihydrolipoyllysine-residue acetyltransferase): A0O34_20145.
  Succinate semialdehyde <=> Succinate. Succinate semialdehyde + NAD+ + H2O <=> Succinate + NADH + H+ (R00713, EC 1.2.1.16). Catalysed by succinate-semialdehyde dehydrogenase / glutarate-semialdehyde dehydrogenase: A0O34_11845.
  Succinate semialdehyde <=> Succinate. Succinate semialdehyde + NADP+ + H2O <=> Succinate + NADPH + H+ (R00714, EC 1.2.1.16, 1.2.1.79). Catalysed by succinate-semialdehyde dehydrogenase / glutarate-semialdehyde dehydrogenase: A0O34_11845.
  (S)-3-Hydroxybutanoyl-CoA <=> Acetoacetyl-CoA. (S)-3-Hydroxybutanoyl-CoA + NADP+ <=> Acetoacetyl-CoA + NADPH + H+ (R01976, EC 1.1.1.157). Catalysed by 3-hydroxybutyryl-CoA dehydrogenase: A0O34_06150, A0O34_17055.
  2-Oxoglutarate <=> Succinyl-CoA. 2-Oxoglutarate + CoA + NAD+ <=> Succinyl-CoA + CO2 + NADH + H+ (R08549, EC 1.2.1.105). Catalysed by 2-oxoglutarate dehydrogenase E1 component: A0O34_18470; dihydrolipoyl dehydrogenase: A0O34_00680, A0O34_16430, A0O34_18200; 2-oxoglutarate dehydrogenase E2 component (dihydrolipoamide succinyltransferase): A0O34_18475, A0O34_18555.
  L-Glutamyl-tRNA(Glu) <=> (S)-4-Amino-5-oxopentanoate. L-Glutamyl-tRNA(Glu) + NADPH + H+ <=> (S)-4-Amino-5-oxopentanoate + tRNA(Glu) + NADP+ (R04109, EC 1.2.1.70). Catalysed by glutamyl-tRNA reductase: A0O34_08435.
  (S)-4-Amino-5-oxopentanoate <=> 5-Aminolevulinate. 5-Aminolevulinate <=> (S)-4-Amino-5-oxopentanoate (R02272, EC 5.4.3.8). Catalysed by glutamate-1-semialdehyde 2,1-aminomutase: A0O34_14725.
  5-Aminolevulinate <=> Porphobilinogen. 2 5-Aminolevulinate <=> Porphobilinogen + 2 H2O (R00036, EC 4.2.1.24). Catalysed by porphobilinogen synthase: A0O34_14185.
  Porphobilinogen <=> Hydroxymethylbilane. 4 Porphobilinogen + H2O <=> Hydroxymethylbilane + 4 Ammonia (R00084, EC 2.5.1.61). Catalysed by hydroxymethylbilane synthase: A0O34_08440.
  Hydroxymethylbilane <=> Uroporphyrinogen III. Hydroxymethylbilane <=> Uroporphyrinogen III + H2O (R03165, EC 4.2.1.75). Catalysed by uroporphyrinogen-III synthase: A0O34_08140, A0O34_08455.
  Isocitrate <=> Glyoxylate. Isocitrate <=> Succinate + Glyoxylate (R00479, EC 4.1.3.1). Catalysed by isocitrate/methylisocitrate lyase: A0O34_13310.
  3-Phospho-D-glycerate <=> 3-Phosphonooxypyruvate. 3-Phospho-D-glycerate + NAD+ <=> 3-Phosphonooxypyruvate + NADH + H+ (R01513, EC 1.1.1.95). Catalysed by D-3-phosphoglycerate dehydrogenase / 2-oxoglutarate reductase: A0O34_01505, A0O34_10690, A0O34_20550.
  D-Glyceraldehyde 3-phosphate <=> 3-Phospho-D-glycerate. D-Glyceraldehyde 3-phosphate + NADP+ + H2O <=> 3-Phospho-D-glycerate + NADPH + H+ (R01058, EC 1.2.1.9). Catalysed by glyceraldehyde-3-phosphate dehydrogenase (NADP+): A0O34_17185.
  D-Ribose 5-phosphate <=> 5-Phospho-alpha-D-ribose 1-diphosphate. ATP + D-Ribose 5-phosphate <=> AMP + 5-Phospho-alpha-D-ribose 1-diphosphate (R01049, EC 2.7.6.1). Catalysed by ribose-phosphate pyrophosphokinase: A0O34_08485.
  L-Serine <=> O-Acetyl-L-serine. L-Serine + Acetyl-CoA <=> O-Acetyl-L-serine + CoA (R00586, EC 2.3.1.30). Catalysed by serine O-acetyltransferase: A0O34_07825.
  L-Serine <=> 5,10-Methylenetetrahydromethanopterin. L-Serine + 5,6,7,8-Tetrahydromethanopterin <=> 5,10-Methylenetetrahydromethanopterin + Glycine + H2O (R09099, EC 2.1.2.1). Catalysed by glycine hydroxymethyltransferase: glyA.
  2-Phospho-D-glycerate <=> 3-Phospho-D-glycerate (R01518, EC 5.4.2.12). Catalysed by 2,3-bisphosphoglycerate-independent phosphoglycerate mutase: A0O34_20320.
  alpha-D-Glucose 6-phosphate <=> beta-D-Fructose 6-phosphate (R02740, EC 5.3.1.9). Catalysed by glucose-6-phosphate isomerase: pgi.
  Homogentisate <=> 4-Maleylacetoacetate. Homogentisate + Oxygen <=> 4-Maleylacetoacetate (R02519, EC 1.13.11.5). Catalysed by homogentisate 1,2-dioxygenase: A0O34_03800.
  L-Aspartate 4-semialdehyde <=> (2S,4S)-4-Hydroxy-2,3,4,5-tetrahydrodipicolinate. L-Aspartate 4-semialdehyde + Pyruvate <=> (2S,4S)-4-Hydroxy-2,3,4,5-tetrahydrodipicolinate + H2O (R10147, EC 4.3.3.7). Catalysed by 4-hydroxy-tetrahydrodipicolinate synthase: A0O34_04450.
  3-Hydroxypimeloyl-CoA <=> 3-Oxopimeloyl-CoA. 3-Hydroxypimeloyl-CoA + NAD+ <=> 3-Oxopimeloyl-CoA + NADH + H+ (R05305, EC 1.1.1.35). Catalysed by 3-hydroxyacyl-CoA dehydrogenase: A0O34_19800.
  3-Oxopimeloyl-CoA <=> Glutaryl-CoA. 3-Oxopimeloyl-CoA + CoA <=> Glutaryl-CoA + Acetyl-CoA (R05586, EC 2.3.1.16). Catalysed by acetyl-CoA acyltransferase: A0O34_19805.
  Ammonia <=> L-Glutamine. ATP + L-Glutamate + Ammonia <=> ADP + Orthophosphate + L-Glutamine (R00253, EC 6.3.1.2). Catalysed by glutamine synthetase: A0O34_08395.
  3'-Phosphoadenylyl sulfate <=> Adenylyl sulfate. 3'-Phosphoadenylyl sulfate + H2O <=> Adenylyl sulfate + Orthophosphate (R00508, EC 3.1.3.7). Catalysed by bifunctional oligoribonuclease and PAP phosphatase NrnA: A0O34_11525.
  O-Succinyl-L-homoserine + Hydrogen sulfide <=> L-Homocysteine + Succinate (R01288, EC 2.5.1.-). Catalysed by O-succinylhomoserine sulfhydrylase: A0O34_06445.
  Thiosulfate <=> Sulfite. Thiosulfate + Cyanide ion <=> Sulfite + Thiocyanate (R01931, EC 2.8.1.1). Catalysed by thiosulfate/3-mercaptopyruvate sulfurtransferase: A0O34_08820; thiosulfate sulfurtransferase: A0O34_02845, A0O34_10050, A0O34_19950.
  UDP-glucose <=> UDP-glucuronate. UDP-glucose + H2O + 2 NAD+ <=> UDP-glucuronate + 2 NADH + 2 H+ (R00286, EC 1.1.1.22). Catalysed by UDPglucose 6-dehydrogenase: A0O34_07655.
  Ethanol <=> Acetaldehyde. Ethanol + NADP+ <=> Acetaldehyde + NADPH + H+ (R00746, EC 1.1.1.2). Catalysed by alcohol dehydrogenase (NADP+): A0O34_12230.
  D-Fructose 1-phosphate <=> Glycerone phosphate. D-Fructose 1-phosphate <=> Glycerone phosphate + D-Glyceraldehyde (R02568, EC 4.1.2.13). Catalysed by fructose-bisphosphate aldolase, class II: A0O34_08975.
  alpha-D-Glucose <=> beta-D-Glucose (R01602, EC 5.1.3.3). Catalysed by aldose 1-epimerase: A0O34_00200.
  beta-D-Glucose <=> D-Glucono-1,5-lactone. beta-D-Glucose + NAD+ <=> D-Glucono-1,5-lactone + NADH + H+ (R01520, EC 1.1.1.47). Catalysed by glucose 1-dehydrogenase: A0O34_04480.
  D-Glucono-1,5-lactone <=> D-Gluconic acid. D-Glucono-1,5-lactone + H2O <=> D-Gluconic acid (R01519, EC 3.1.1.17). Catalysed by gluconolactonase: A0O34_02110.
  beta-D-Glucose <=> D-Glucono-1,5-lactone. beta-D-Glucose + NADP+ <=> D-Glucono-1,5-lactone + NADPH + H+ (R01521, EC 1.1.1.47). Catalysed by glucose 1-dehydrogenase: A0O34_04480.
  beta-D-Glucose <=> beta-D-Glucose 6-phosphate. ATP + beta-D-Glucose <=> ADP + beta-D-Glucose 6-phosphate (R01600, EC 2.7.1.2). Catalysed by glucokinase: A0O34_02660; glucokinase: A0O34_09825.
  alpha-D-Glucose <=> alpha-D-Glucose 6-phosphate. ATP + alpha-D-Glucose <=> ADP + alpha-D-Glucose 6-phosphate (R01786, EC 2.7.1.2). Catalysed by glucokinase: A0O34_02660; glucokinase: A0O34_09825.
  D-Glucose 1-phosphate <=> alpha-D-Glucose 6-phosphate (R00959, EC 5.4.2.2). Catalysed by phosphoglucomutase: A0O34_18885.
  Cholesterol <=> Cholest-4-en-3-one. Cholesterol + Oxygen <=> Cholest-4-en-3-one + Hydrogen peroxide (R01459, EC 1.1.3.6). Catalysed by cholesterol oxidase: A0O34_04495.
  D-Glucuronate <=> D-Fructuronate (R01482, EC 5.3.1.12). Catalysed by glucuronate isomerase: A0O34_05000.
  Pyridoxamine <=> Pyridoxal. Pyridoxamine + H2O + Oxygen <=> Pyridoxal + Ammonia + Hydrogen peroxide (R01710, EC 1.4.3.5). Catalysed by pyridoxamine 5'-phosphate oxidase: A0O34_13580.
  Pyridoxine <=> Pyridoxal. Pyridoxine + Oxygen <=> Pyridoxal + Hydrogen peroxide (R01711, EC 1.4.3.5). Catalysed by pyridoxamine 5'-phosphate oxidase: A0O34_13580.
  L-Homoserine <=> O-Phospho-L-homoserine. ATP + L-Homoserine <=> ADP + O-Phospho-L-homoserine (R01771, EC 2.7.1.39). Catalysed by homoserine kinase: A0O34_12895.
  O-Phospho-L-homoserine <=> L-Threonine. O-Phospho-L-homoserine + H2O <=> L-Threonine + Orthophosphate (R01466, EC 4.2.3.1). Catalysed by threonine synthase: A0O34_12890.
  L-Threonine <=> Glycine. L-Threonine <=> Glycine + Acetaldehyde (R00751, EC 4.1.2.48). Catalysed by threonine aldolase: A0O34_19075.
  L-Homoserine <=> L-Aspartate 4-semialdehyde. L-Homoserine + NAD+ <=> L-Aspartate 4-semialdehyde + NADH + H+ (R01773, EC 1.1.1.3). Catalysed by bifunctional aspartokinase / homoserine dehydrogenase 1: A0O34_06450, A0O34_12900.
  L-Homoserine <=> L-Aspartate 4-semialdehyde. L-Homoserine + NADP+ <=> L-Aspartate 4-semialdehyde + NADPH + H+ (R01775, EC 1.1.1.3). Catalysed by bifunctional aspartokinase / homoserine dehydrogenase 1: A0O34_06450, A0O34_12900.
  L-Homoserine <=> O-Succinyl-L-homoserine. Succinyl-CoA + L-Homoserine <=> CoA + O-Succinyl-L-homoserine (R01777, EC 2.3.1.46). Catalysed by homoserine O-acetyltransferase/O-succinyltransferase: A0O34_06455.
  Pectin <=> Pectate. Pectin + n H2O <=> n Methanol + Pectate (R02362, EC 3.1.1.11). Catalysed by pectinesterase: A0O34_05025, A0O34_05060.
  Pectate <=> 4-(4-Deoxy-alpha-D-gluc-4-enuronosyl)-D-galacturonate. Pectate <=> 4-(4-Deoxy-alpha-D-gluc-4-enuronosyl)-D-galacturonate + Pectate (R02361, EC 4.2.2.2). Catalysed by pectate lyase: A0O34_05085, A0O34_18045.
  L-Rhamnose <=> L-Rhamnulose (R02437, EC 5.3.1.14). Catalysed by L-rhamnose isomerase / sugar isomerase: A0O34_16055.
  epsilon-Caprolactone <=> 6-Hydroxyhexanoic acid. epsilon-Caprolactone + H2O <=> 6-Hydroxyhexanoic acid (R03751, EC 3.1.1.17). Catalysed by gluconolactonase: A0O34_02110.
  LL-2,6-Diaminoheptanedioate <=> meso-2,6-Diaminoheptanedioate (R02735, EC 5.1.1.7). Catalysed by diaminopimelate epimerase: A0O34_01020.
  meso-2,6-Diaminoheptanedioate <=> L-Lysine. meso-2,6-Diaminoheptanedioate <=> L-Lysine + CO2 (R00451, EC 4.1.1.20). Catalysed by diaminopimelate decarboxylase: A0O34_10070.
  L-Fuculose <=> L-Fuculose 1-phosphate. ATP + L-Fuculose <=> ADP + L-Fuculose 1-phosphate (R03241, EC 2.7.1.51). Catalysed by L-fuculokinase: A0O34_16060.
  D-Allose 6-phosphate <=> D-Allulose 6-phosphate (R09030, EC 5.3.1.6). Catalysed by ribose 5-phosphate isomerase B: A0O34_09335.
  3-Hydroxy-3-(4-methylpent-3-en-1-yl)glutaryl-CoA <=> 7-Methyl-3-oxo-6-octenoyl-CoA. 3-Hydroxy-3-(4-methylpent-3-en-1-yl)glutaryl-CoA <=> 7-Methyl-3-oxo-6-octenoyl-CoA + Acetate (R08090, EC 4.1.3.4). Catalysed by hydroxymethylglutaryl-CoA lyase: A0O34_08825.
  7-Methyl-3-oxo-6-octenoyl-CoA <=> 5-Methylhex-4-enoyl-CoA + Acetyl-CoA. 7-Methyl-3-oxo-6-octenoyl-CoA + CoA <=> 5-Methylhex-4-enoyl-CoA + Acetyl-CoA (R08091, EC 2.3.1.16). Catalysed by acetyl-CoA acyltransferase: A0O34_19805.
  3-Hydroxy-5-methylhex-4-enoyl-CoA <=> 5-Methyl-3-oxo-4-hexenoyl-CoA. 3-Hydroxy-5-methylhex-4-enoyl-CoA + NAD+ <=> 5-Methyl-3-oxo-4-hexenoyl-CoA + NADH + H+ (R08094, EC 1.1.1.35). Catalysed by 3-hydroxyacyl-CoA dehydrogenase: A0O34_00520.
  5-Methyl-3-oxo-4-hexenoyl-CoA <=> 3-Methylcrotonyl-CoA. 5-Methyl-3-oxo-4-hexenoyl-CoA + CoA <=> 3-Methylcrotonyl-CoA + Acetyl-CoA (R08095, EC 2.3.1.16). Catalysed by acetyl-CoA acyltransferase: A0O34_19805.
  O-Phospho-L-serine <=> 3-Phosphonooxypyruvate. O-Phospho-L-serine + 2-Oxoglutarate <=> 3-Phosphonooxypyruvate + L-Glutamate (R04173, EC 2.6.1.52). Catalysed by phosphoserine aminotransferase: A0O34_20545.
  2,3,4,5-Tetrahydrodipicolinate <=> (2S,4S)-4-Hydroxy-2,3,4,5-tetrahydrodipicolinate. 2,3,4,5-Tetrahydrodipicolinate + NAD+ + H2O <=> (2S,4S)-4-Hydroxy-2,3,4,5-tetrahydrodipicolinate + NADH + H+ (R04198, EC 1.17.1.8). Catalysed by 4-hydroxy-tetrahydrodipicolinate reductase: A0O34_03145.
  2,3,4,5-Tetrahydrodipicolinate <=> (2S,4S)-4-Hydroxy-2,3,4,5-tetrahydrodipicolinate. 2,3,4,5-Tetrahydrodipicolinate + NADP+ + H2O <=> (2S,4S)-4-Hydroxy-2,3,4,5-tetrahydrodipicolinate + NADPH + H+ (R04199, EC 1.17.1.8). Catalysed by 4-hydroxy-tetrahydrodipicolinate reductase: A0O34_03145.
  2,3,4,5-Tetrahydrodipicolinate <=> N-Succinyl-2-L-amino-6-oxoheptanedioate. Succinyl-CoA + 2,3,4,5-Tetrahydrodipicolinate + H2O <=> CoA + N-Succinyl-2-L-amino-6-oxoheptanedioate (R04365, EC 2.3.1.117). Catalysed by 2,3,4,5-tetrahydropyridine-2,6-dicarboxylate N-succinyltransferase: A0O34_19585.
  N-Succinyl-LL-2,6-diaminoheptanedioate <=> N-Succinyl-2-L-amino-6-oxoheptanedioate. N-Succinyl-LL-2,6-diaminoheptanedioate + 2-Oxoglutarate <=> N-Succinyl-2-L-amino-6-oxoheptanedioate + L-Glutamate (R04475, EC 2.6.1.17). Catalysed by acetylornithine/N-succinyldiaminopimelate aminotransferase: A0O34_00850, A0O34_13560.
  Chloroacetaldehyde <=> Chloroacetic acid. Chloroacetaldehyde + NAD+ + H2O <=> Chloroacetic acid + NADH + H+ (R05286, EC 1.2.1.3). Catalysed by aldehyde dehydrogenase (NAD+): A0O34_15685, A0O34_18505.
  trans-3-Chloroallyl aldehyde <=> trans-3-Chloroacrylic acid. trans-3-Chloroallyl aldehyde + H2O <=> trans-3-Chloroacrylic acid + 2 H+ (R05237, EC 1.2.1.3). Catalysed by aldehyde dehydrogenase (NAD+): A0O34_15685, A0O34_18505.
  cis-3-Chloroallyl aldehyde <=> cis-3-Chloroacrylic acid. cis-3-Chloroallyl aldehyde + H2O <=> cis-3-Chloroacrylic acid + 2 H+ (R05238, EC 1.2.1.3). Catalysed by aldehyde dehydrogenase (NAD+): A0O34_15685, A0O34_18505.
  Benzoylacetyl-CoA <=> Benzoyl-CoA. Benzoylacetyl-CoA + CoA <=> Benzoyl-CoA + Acetyl-CoA (R05506, EC 2.3.1.16). Catalysed by acetyl-CoA acyltransferase: A0O34_19805.
  D-Mannonate <=> 2-Dehydro-3-deoxy-D-gluconate. D-Mannonate <=> 2-Dehydro-3-deoxy-D-gluconate + H2O (R05606, EC 4.2.1.8). Catalysed by mannonate dehydratase: A0O34_00220.
  L-Fucose <=> L-Fucono-1,5-lactone. L-Fucose + NAD+ <=> L-Fucono-1,5-lactone + NADH + H+ (R08926, EC 1.1.1.122). Catalysed by D-threo-aldose 1-dehydrogenase: A0O34_19155.
  3,24-Dioxocholest-4-en-26-oyl-CoA <=> 3-Oxochol-4-en-24-oyl-CoA. 3,24-Dioxocholest-4-en-26-oyl-CoA + CoA <=> 3-Oxochol-4-en-24-oyl-CoA + Propanoyl-CoA (R13467, EC 2.3.1.16). Catalysed by acetyl-CoA acyltransferase: A0O34_19805.
  3,22-Dioxochol-4-en-24-oyl-CoA <=> 3-Oxopregnene-20-carboxyl-CoA. 3,22-Dioxochol-4-en-24-oyl-CoA + CoA <=> 3-Oxopregnene-20-carboxyl-CoA + Acetyl-CoA (R13471, EC 2.3.1.16). Catalysed by acetyl-CoA acyltransferase: A0O34_19805.
  3-[(3aS,4S,5R,7aS)-5-Hydroxy-7a-methyl-1-oxooctahydro-1H-inden-4-yl]-3-oxopropanoyl-CoA <=> (3aS,4S,5R,7aS)-5-Hydroxy-7a-methyl-1-oxooctahydro-1H-indene-4-carboxyl-CoA + Acetyl-CoA. 3-[(3aS,4S,5R,7aS)-5-Hydroxy-7a-methyl-1-oxooctahydro-1H-inden-4-yl]-3-oxopropanoyl-CoA + CoA <=> (3aS,4S,5R,7aS)-5-Hydroxy-7a-methyl-1-oxooctahydro-1H-indene-4-carboxyl-CoA + Acetyl-CoA (R13479, EC 2.3.1.16). Catalysed by acetyl-CoA acyltransferase: A0O34_19805.
  9-Carboxy-6-methyl-3,7-dioxononanoyl-CoA <=> 7-Carboxy-4-methyl-5-oxoheptanoyl-CoA. 9-Carboxy-6-methyl-3,7-dioxononanoyl-CoA + CoA <=> 7-Carboxy-4-methyl-5-oxoheptanoyl-CoA + Acetyl-CoA (R13483, EC 2.3.1.16). Catalysed by acetyl-CoA acyltransferase: A0O34_19805.

Other genes on the map
  A0O34_05010: 5-dehydro-4-deoxy-D-glucuronate isomerase [K01815; EC 5.3.1.17]
  A0O34_05070: cupin [K26933; EC 4.2.99.25]

Modules complete in this genome
  Pentose phosphate pathway (Pentose phosphate cycle) (M00004)
  Pentose phosphate pathway, oxidative phase, glucose-6P => ribulose-5P (M00006)
  Pentose phosphate pathway, non-oxidative phase, fructose-6P => ribose-5P (M00007)
  Galacturonate degradation, bacteria, galacturonate => pyruvate + glyceraldehyde-3P (M00631)
  CAM (Crassulacean acid metabolism), dark (M00168)
